Reactions with no subsystem in an organism or community that the file does not name (part 9 of 9)
Subsystem of Model Exported from COBRA Toolbox (pwendering/COMMIT), a genome-scale metabolic model of an organism or community that the file does not name. It holds 1793 reactions and 1234 genes.

reaction | equation | compartment | EC | gene rule | PMID
MNXR101430_e | H2O + Three disacharide linked murein units (pentapeptide crosslinked tetrapeptide (A2pm->D-ala) tetrapeptide corsslinked tetrapeptide (A2pm->D-ala)) (middle of chain) -> D-Alanine + Three disacharide linked murein units (tetrapeptide crosslinked tetrapeptide (A2pm->D-ala) & tetrapeptide corsslinked tetrapeptide (A2pm->D-ala)) (middle of chain) | extracellular space | - | Soil796|Soil796.peg.2362 | -
MNXR101437_e | H2O + Three disacharide linked murein units (tetrapeptide crosslinked tetrapeptide (A2pm->D-ala) & tetrapeptide corsslinked tetrapeptide (A2pm->D-ala)) (middle of chain) -> Three disacharide linked murein units (tetrapeptide crosslinked tetrapeptide (A2pm->D-ala), one uncrosslinked tetrapaptide) (middle of chain) | extracellular space | - | Soil796|Soil796.peg.4771 or Soil796|Soil796.peg.577 | -
MNXR101629_e | Three disacharide linked murein units (tetrapeptide crosslinked tetrapeptide (A2pm->D-ala), one uncrosslinked tetrapaptide) (middle of chain) -> Two disacharide linked murein units, tetrapeptide corsslinked tetrapeptide (A2pm->D-ala) (middle of chain) + N-Acetyl-D-glucosamine(anhydrous)N-Acetylmuramyl-tetrapeptide | extracellular space | - | - | -
MNXR101431_e | H2O + Two linked disacharide pentapeptide murein units (uncrosslinked, middle of chain) -> D-Alanine + Two linked disacharide pentapeptide and tetrapeptide murein units (uncrosslinked, middle of chain) | extracellular space | - | Soil796|Soil796.peg.2362 | -
MNXR101861_c | H2O + NAD+ -> 2 H+ + AMP + NMN | cytosol | - | Soil796|Soil796.peg.3331 | -
MNXR101971_c | H2O + NMN -> H+ + Alpha-D-Ribose 5-phosphate + Nicotinamide | cytosol | - | Soil796|Soil796.peg.263 and Soil796|Soil796.peg.264 and Soil796|Soil796.peg.265 and Soil796|Soil796.peg.266 | -
MNXR103410_c | Alpha-D-Ribose 5-phosphate + H2O -> D-Ribose + Phosphate | cytosol | - | - | -
MNXR101977_c | H2O + Nicotinamide -> Ammonium + Nicotinate | cytosol | - | Soil796|Soil796.peg.263 and Soil796|Soil796.peg.264 and Soil796|Soil796.peg.265 and Soil796|Soil796.peg.266 | -
MNXR101970_c | H2O + NMN -> N Ribosylnicotinamide + Phosphate | cytosol | - | Soil796|Soil796.peg.2931 | -
MNXR104069_c | N Ribosylnicotinamide + ATP -> H+ + NMN + ADP | cytosol | - | - | -
MNXR95841_c | H+ + ATP + NMN -> Diphosphate + NAD+ | cytosol | - | Soil796|Soil796.peg.3741 | -
MNXR101969_c | H2O + NMN -> 2 Ammonium + Nicotinate D-ribonucleotide | cytosol | - | Soil796|Soil796.peg.1338 or Soil796|Soil796.peg.1347 | -
MNXR103048_c | N Ribosylnicotinamide + Phosphate -> H+ + Nicotinamide + Alpha-D-Ribose 1-phosphate | cytosol | - | Soil796|Soil796.peg.1100 | -
MNXR101870_c | H+ + NADH + Ubiquinone -> Ubiquinol + NAD+ | cytosol | - | Soil796|Soil796.peg.1553 | -
MNXR101871_c | H+ + NADH + Menaquinone 7 -> Menaquinol 7 + NAD+ | cytosol | - | Soil796|Soil796.peg.4687 | -
MNXR101872_c | H+ + NADH + Ubiquinone-8 -> Ubiquinol-8 + NAD+ | cytosol | - | Soil796|Soil796.peg.1606 or Soil796|Soil796.peg.4031 | -
MNXR101882_c | ATP + NAD+ -> H+ + NADP+ + ADP | cytosol | - | Soil796|Soil796.peg.3589 and Soil796|Soil796.peg.3590 | -
MNXR101891_c | H+ + Ubiquinone-8 + NADPH -> Ubiquinol-8 + NADP+ | cytosol | - | Soil796|Soil796.peg.5021 | -
MNXR101898_c | NADPH + NAD+ -> NADH + NADP+ | cytosol | - | Soil796|Soil796.peg.664 | -
MNXR96119_c | ATP + GDP <-> GTP + ADP | cytosol | - | - | -
MNXR101948_c | H+ <-> | cytosol | - | Soil796|Soil796.peg.3570 | -
MNXR101949_c | H+ + Ammonium hydroxide <-> Ammonium + H2O | cytosol | - | Soil796|Soil796.peg.1981 or Soil796|Soil796.peg.2023 or Soil796|Soil796.peg.768 or (Soil796|Soil796.peg.4967 and Soil796|Soil796.peg.4969 and Soil796|Soil796.peg.4970) or (Soil796|Soil796.peg.1485 and Soil796|Soil796.peg.4080 and Soil796|Soil796.peg.4081 and Soil796|Soil796.peg.4126) | -
MNXR102034_c | H2O + CMP -> Cytidine + Phosphate | cytosol | - | Soil796|Soil796.peg.4635 | -
MNXR97039_c | H+ + H2O + Cytidine -> Ammonium + Uridine | cytosol | - | - | -
MNXR97042_c | Cytidine + GTP -> H+ + GDP + CMP | cytosol | - | Soil796|Soil796.peg.3187 or Soil796|Soil796.peg.573 | -
MNXR97041_c | ATP + Cytidine <-> H+ + CMP + ADP | cytosol | - | Soil796|Soil796.peg.4039 or Soil796|Soil796.peg.362 | -
MNXR102037_c | AMP + H2O -> Adenosine + Phosphate | cytosol | - | Soil796|Soil796.peg.4751 | -
MNXR96131_c | H2O + ATP -> H+ + ADP + Phosphate | cytosol | - | Soil796|Soil796.peg.2821 | -
MNXR102043_c | H2O + GTP -> H+ + GDP + Phosphate | cytosol | - | Soil796|Soil796.peg.4962 | -
MNXR102052_c | H2O + GTP -> H+ + Diphosphate + GMP | cytosol | - | Soil796|Soil796.peg.2821 | -
MNXR102054_c | H2O + ATP -> H+ + Diphosphate + AMP | cytosol | - | Soil796|Soil796.peg.3762 | -
MNXR102058_c | H2O + GTP -> Inorganic triphosphate + Guanosine | cytosol | - | Soil796|Soil796.peg.1947 or (Soil796|Soil796.peg.1267 and Soil796|Soil796.peg.1945 and Soil796|Soil796.peg.1946) | -
MNXR102190_c | H+ + Orotidine 5'-phosphate -> CO2 + UMP | cytosol | - | Soil796|Soil796.peg.779 | -
MNXR102560_e | H2O + Phosphatidylglycerophosphate (didodecanoyl, n-C12:0) -> Phosphatidylglycerol (didodecanoyl, n-C12:0) + Phosphate | extracellular space | - | - | -
MNXR96781_e | 2 Phosphatidylglycerol (didodecanoyl, n-C12:0) <-> Cardiolipin (tetradodecanoyl, n-C12:0) + Glycerol | extracellular space | - | Soil796|Soil796.peg.1215 | -
MNXR96774_e | H2O + Cardiolipin (tetradodecanoyl, n-C12:0) -> H+ + Phosphatidylglycerol (didodecanoyl, n-C12:0) + 1,2-didodecanoyl-sn-glycerol 3-phosphate | extracellular space | - | - | -
MNXR102981_e | Phosphatidylglycerol (didodecanoyl, n-C12:0) + H2O -> H+ + Dodecanoate (n-C12:0) + 2-Acyl-sn-glycero-3-phosphoglycerol (n-C12:0) | extracellular space | - | - | -
MNXR102347_e | H2O + 1,2-didodecanoyl-sn-glycerol 3-phosphate -> 1,2-Diacyl-sn-glycerol (didodecanoyl, n-C12:0) + Phosphate | extracellular space | - | - | -
MNXR96782_e | 2 Phosphatidylglycerol (ditetradecanoyl, n-C14:0) <-> Cardiolipin (tetratetradecanoyl, n-C14:0) + Glycerol | extracellular space | - | Soil796|Soil796.peg.1215 | -
MNXR96775_e | H2O + Cardiolipin (tetratetradecanoyl, n-C14:0) -> H+ + 1,2-ditetradecanoyl-sn-glycerol 3-phosphate + Phosphatidylglycerol (ditetradecanoyl, n-C14:0) | extracellular space | - | - | -
MNXR102348_e | H2O + 1,2-ditetradecanoyl-sn-glycerol 3-phosphate -> 1,2-Diacyl-sn-glycerol (ditetradecanoyl, n-C14:0) + Phosphate | extracellular space | - | - | -
MNXR102982_e | H2O + Phosphatidylglycerol (ditetradecanoyl, n-C14:0) -> H+ + Tetradecanoate (n-C14:0) + 2-Acyl-sn-glycero-3-phosphoglycerol (n-C14:0) | extracellular space | - | - | -
MNXR96783_e | 2 Phosphatidylglycerol (ditetradec-7-enoyl, n-C14:1) <-> Cardiolipin (tetratetradec-7-enoyl, n-C14:1) + Glycerol | extracellular space | - | Soil796|Soil796.peg.1215 | -
MNXR96776_e | H2O + Cardiolipin (tetratetradec-7-enoyl, n-C14:1) -> H+ + Phosphatidylglycerol (ditetradec-7-enoyl, n-C14:1) + 1,2-ditetradec-7-enoyl-sn-glycerol 3-phosphate | extracellular space | - | - | -
MNXR102983_e | H2O + Phosphatidylglycerol (ditetradec-7-enoyl, n-C14:1) -> H+ + 2-Acyl-sn-glycero-3-phosphoglycerol (n-C14:1) + Tetradecenoate (n-C14:1) | extracellular space | - | - | -
MNXR102349_e | H2O + 1,2-ditetradec-7-enoyl-sn-glycerol 3-phosphate -> 1,2-Diacyl-sn-glycerol (ditetradec-7-enoyl, n-C14:1) + Phosphate | extracellular space | - | - | -
MNXR96784_e | 2 Phosphatidylglycerol (dihexadecanoyl, n-C16:0) <-> Cardiolipin (tetrahexadecanoyl, n-C16:0) + Glycerol | extracellular space | - | - | -
MNXR96777_e | H2O + Cardiolipin (tetrahexadecanoyl, n-C16:0) -> H+ + 1,2-dihexadecanoyl-sn-glycerol 3-phosphate + Phosphatidylglycerol (dihexadecanoyl, n-C16:0) | extracellular space | - | Soil796|Soil796.peg.1215 | -
MNXR102350_e | 1,2-dihexadecanoyl-sn-glycerol 3-phosphate + H2O -> 1,2-Diacyl-sn-glycerol (dihexadecanoyl, n-C16:0) + Phosphate | extracellular space | - | Soil796|Soil796.peg.1042 | -
MNXR102984_e | H2O + Phosphatidylglycerol (dihexadecanoyl, n-C16:0) -> H+ + Hexadecanoate (n-C16:0) + 2-Acyl-sn-glycero-3-phosphoglycerol (n-C16:0) | extracellular space | - | - | -
MNXR96786_e | 2 Phosphatidylglycerol (dihexadec-9-enoyl, n-C16:1) <-> Cardiolipin (tetrahexadec-9-enoyl, n-C16:1) + Glycerol | extracellular space | - | Soil796|Soil796.peg.2072 | -
MNXR96778_e | H2O + Cardiolipin (tetrahexadec-9-enoyl, n-C16:1) -> H+ + Phosphatidylglycerol (dihexadec-9-enoyl, n-C16:1) + 1,2-dihexadec-9-enoyl-sn-glycerol 3-phosphate | extracellular space | - | Soil796|Soil796.peg.1215 | -
MNXR102985_e | H2O + Phosphatidylglycerol (dihexadec-9-enoyl, n-C16:1) -> H+ + 2-Acyl-sn-glycero-3-phosphoglycerol (n-C16:1) + Hexadecenoate (n-C16:1) | extracellular space | - | - | -
MNXR102353_e | H2O + 1,2-dihexadec-9-enoyl-sn-glycerol 3-phosphate -> 1,2-Diacyl-sn-glycerol (dihexadec-9-enoyl, n-C16:1) + Phosphate | extracellular space | - | Soil796|Soil796.peg.1155 or Soil796|Soil796.peg.1695 or Soil796|Soil796.peg.5086 or (Soil796|Soil796.peg.4636 and Soil796|Soil796.peg.5093) | -
MNXR96787_e | 2 Phosphatidylglycerol (dioctadecanoyl, n-C18:0) <-> Cardiolipin (tetraoctadecanoyl, n-C18:0) + Glycerol | extracellular space | - | - | -
MNXR96779_e | H2O + Cardiolipin (tetraoctadecanoyl, n-C18:0) -> H+ + 1,2-dioctadecanoyl-sn-glycerol 3-phosphate + Phosphatidylglycerol (dioctadecanoyl, n-C18:0) | extracellular space | - | Soil796|Soil796.peg.1215 | -
MNXR102354_e | H2O + 1,2-dioctadecanoyl-sn-glycerol 3-phosphate -> 1,2-Diacyl-sn-glycerol (dioctadecanoyl, n-C18:0) + Phosphate | extracellular space | - | Soil796|Soil796.peg.123 | -
MNXR102994_e | H2O + 1,2-dioctadecanoyl-sn-glycerol 3-phosphate -> H+ + Octadecanoate (n-C18:0) + 1-octadecanoyl-sn-glycerol 3-phosphate | extracellular space | - | - | -
MNXR101146_e | H2O + 1-octadecanoyl-sn-glycerol 3-phosphate -> H+ + Octadecanoate (n-C18:0) + Glycerol 3-phosphate | extracellular space | - | - | -
MNXR102986_e | H2O + Phosphatidylglycerol (dioctadecanoyl, n-C18:0) -> H+ + 2-Acyl-sn-glycero-3-phosphoglycerol (n-C18:0) + Octadecanoate (n-C18:0) | extracellular space | - | - | -
MNXR96788_e | 2 Phosphatidylglycerol (dioctadec-11-enoyl, n-C18:1) <-> Cardiolipin (tetraoctadec-11-enoyl, n-C18:1) + Glycerol | extracellular space | - | none (spontaneous) | -
MNXR96780_e | H2O + Cardiolipin (tetraoctadec-11-enoyl, n-C18:1) -> H+ + Phosphatidylglycerol (dioctadec-11-enoyl, n-C18:1) + 1,2-dioctadec-11-enoyl-sn-glycerol 3-phosphate | extracellular space | - | Soil796|Soil796.peg.1215 | -
MNXR102987_e | Phosphatidylglycerol (dioctadec-11-enoyl, n-C18:1) + H2O -> H+ + Octadecenoate (n-C18:1) + 2-Acyl-sn-glycero-3-phosphoglycerol (n-C18:1) | extracellular space | - | - | -
MNXR102356_e | H2O + 1,2-dioctadec-11-enoyl-sn-glycerol 3-phosphate -> 1,2-Diacyl-sn-glycerol (dioctadec-11-enoyl, n-C18:1) + Phosphate | extracellular space | - | Soil796|Soil796.peg.123 | -
MNXR102995_e | H2O + 1,2-dioctadec-11-enoyl-sn-glycerol 3-phosphate -> H+ + Octadecenoate (n-C18:1) + 1-octadec-11-enoyl-sn-glycerol 3-phosphate | extracellular space | - | Soil796|Soil796.peg.1301 or (Soil796|Soil796.peg.1301 and Soil796|Soil796.peg.1312) | -
MNXR101147_e | H2O + 1-octadec-11-enoyl-sn-glycerol 3-phosphate -> H+ + Octadecenoate (n-C18:1) + Glycerol 3-phosphate | extracellular space | - | - | -
MNXR102561_e | H2O + Phosphatidylglycerophosphate (ditetradecanoyl, n-C14:0) -> Phosphatidylglycerol (ditetradecanoyl, n-C14:0) + Phosphate | extracellular space | - | - | -
MNXR102562_e | H2O + Phosphatidylglycerophosphate (ditetradec-7-enoyl, n-C14:1) -> Phosphatidylglycerol (ditetradec-7-enoyl, n-C14:1) + Phosphate | extracellular space | - | - | -
MNXR102563_e | H2O + Phosphatidylglycerophosphate (dihexadecanoyl, n-C16:0) -> Phosphatidylglycerol (dihexadecanoyl, n-C16:0) + Phosphate | extracellular space | - | - | -
MNXR102565_e | H2O + Phosphatidylglycerophosphate (dihexadec-9-enoyl, n-C16:1) -> Phosphatidylglycerol (dihexadec-9-enoyl, n-C16:1) + Phosphate | extracellular space | - | - | -
MNXR102566_e | H2O + Phosphatidylglycerophosphate (dioctadecanoyl, n-C18:0) -> Phosphatidylglycerol (dioctadecanoyl, n-C18:0) + Phosphate | extracellular space | - | - | -
MNXR102567_e | H2O + Phosphatidylglycerophosphate (dioctadec-11-enoyl, n-C18:1) -> Phosphatidylglycerol (dioctadec-11-enoyl, n-C18:1) + Phosphate | extracellular space | - | Soil796|Soil796.peg.1395 or Soil796|Soil796.peg.2 | -
MNXR102974_e | H2O + Phosphatidylethanolamine (didodecanoyl, n-C12:0) -> H+ + Dodecanoate (n-C12:0) + 2-Acyl-sn-glycero-3-phosphoethanolamine (n-C12:0) | extracellular space | - | - | -
MNXR102975_e | H2O + Phosphatidylethanolamine (ditetradecanoyl, n-C14:0) -> H+ + Tetradecanoate (n-C14:0) + 2-Acyl-sn-glycero-3-phosphoethanolamine (n-C14:0) | extracellular space | - | - | -
MNXR102976_e | H2O + Phosphatidylethanolamine (ditetradec-7-enoyl, n-C14:1) -> H+ + 2-Acyl-sn-glycero-3-phosphoethanolamine (n-C14:1) + Tetradecenoate (n-C14:1) | extracellular space | - | - | -
MNXR102977_e | H2O + Phosphatidylethanolamine (dihexadecanoyl, n-C16:0) -> H+ + Hexadecanoate (n-C16:0) + 2-Acyl-sn-glycero-3-phosphoethanolamine (n-C16:0) | extracellular space | - | - | -
MNXR102978_e | H2O + Phosphatidylethanolamine (dihexadec-9enoyl, n-C16:1) -> H+ + 2-Acyl-sn-glycero-3-phosphoethanolamine (n-C16:1) + Hexadecenoate (n-C16:1) | extracellular space | - | - | -
MNXR102979_e | H2O + Phosphatidylethanolamine (dioctadecanoyl, n-C18:0) -> H+ + Octadecanoate (n-C18:0) + 2-Acyl-sn-glycero-3-phosphoethanolamine (n-C18:0) | extracellular space | - | - | -
MNXR102980_e | H2O + Phosphatidylethanolamine (dioctadec-11-enoyl, n-C18:1) -> H+ + Octadecenoate (n-C18:1) + 2-Acyl-sn-glycero-3-phosphoethanolamine (n-C18:1) | extracellular space | - | - | -
MNXR100808_c | Diphosphate + H2O -> H+ + 2 Phosphate | cytosol | - | Soil796|Soil796.peg.2433 | -
MNXR103113_c | Diphosphate + ATP -> Inorganic triphosphate + ADP | cytosol | - | Soil796|Soil796.peg.1372 | -
MNXR103114_c | ATP + Phosphate -> Diphosphate + ADP | cytosol | - | Soil796|Soil796.peg.4706 | -
MNXR103394_c | H+ + Ubiquinone + NADPH -> Ubiquinol + NADP+ | cytosol | - | Soil796|Soil796.peg.4376 | -
MNXR104240_c | H+ + ATP + Sulfate -> Diphosphate + Adenosine 5'-phosphosulfate | cytosol | - | - | -
MNXR95159_c | Adenosine 5'-phosphosulfate + ATP -> H+ + 3'-Phosphoadenylyl sulfate + ADP | cytosol | - | Soil796|Soil796.peg.2756 | -
MNXR96322_c | H2O + 3'-Phosphoadenylyl sulfate <-> Adenosine 5'-phosphosulfate + Phosphate | cytosol | - | Soil796|Soil796.peg.3347 | -
MNXR104241_c | H2O + ATP + GTP + Sulfate <-> Diphosphate + Adenosine 5'-phosphosulfate + GDP + Phosphate | cytosol | - | Soil796|Soil796.peg.2233 or Soil796|Soil796.peg.4060 | -
MNXR104300_c | N-Succinyl-LL-2,6-diaminoheptanedioate + H2O -> Succinate + LL-2,6-Diaminoheptanedioate | cytosol | - | Soil796|Soil796.peg.152 | -
MNXR104630_c | Ubiquinone-8 + FADH2 -> H+ + Ubiquinol-8 + FAD | cytosol | - | Soil796|Soil796.peg.864 | -
MNXR106659_c | NADP+ + Pretyrosine -> CO2 + NADPH + L-Tyrosine | cytosol | - | Soil796|Soil796.peg.5015 or Soil796|Soil796.peg.2284 | -
MNXR141834_c | 3 H2O + GTP -> 3 H+ + Diphosphate + Formate + 2 5 Diamino 6 5 phosphoribosylamino 4 pyrimidineone | cytosol | - | Soil796|Soil796.peg.3734 or Soil796|Soil796.peg.182 | -
MNXR141996_c | H+ + H2O + 2 5 Diamino 6 5 phosphoribosylamino 4 pyrimidineone -> Ammonium + 5-Amino-6-(5'-phosphoribosylamino)uracil | cytosol | - | Soil796|Soil796.peg.2173 or Soil796|Soil796.peg.2436 | -
MNXR100453_c | H2O + GTP -> H+ + Formate + 7 8 Dihydroneopterin 3 triphosphate | cytosol | - | - | -
MNXR96455_c | 2 Hydrogen peroxide -> 2 H2O + O2 | cytosol | - | Soil796|Soil796.peg.2711 or Soil796|Soil796.peg.2511 or Soil796|Soil796.peg.3675 or Soil796|Soil796.peg.2710 or Soil796|Soil796.peg.548 or Soil796|Soil796.peg.2113 or Soil796|Soil796.peg.3644 or Soil796|Soil796.peg.1733 or Soil796|Soil796.peg.1927 or Soil796|Soil796.peg.2095 or Soil796|Soil796.peg.2391 or Soil796|Soil796.peg.2159 or Soil796|Soil796.peg.2072 or Soil796|Soil796.peg.3506 | -
MNXR134508_c | 2 3 Dihydroxy 3 methylvalerate -> H2O + (S)-3-Methyl-2-oxopentanoate | cytosol | - | Soil796|Soil796.peg.2057 | -
MNXR108742_c | cis 4 Hydroxy D proline + O2 -> H+ + 1 Pyrroline 4 hydroxy 2 carboxylate + Hydrogen peroxide | cytosol | - | Soil796|Soil796.peg.1215 | -
MNXR142315_c | H+ + H2O + L 2 Lysophosphatidylethanolamine -> Octadecanoate (n-C18:0) + Glycerophosphoethanolamine | cytosol | - | Soil796|Soil796.peg.168 | -
MNXR138935_c | H2O + GTP -> Formamidopyrimidine nucleoside triphosphate | cytosol | - | Soil796|Soil796.peg.4796 | -
MNXR107913_c | H+ + ALCTT + NADPH <-> NADP+ + 2 3 Dihydroxy isovalerate | cytosol | - | Soil796|Soil796.peg.4796 | -
MNXR106867_c | 2 3 Dihydroxy isovalerate -> H2O + 3-Methyl-2-oxobutanoate | cytosol | - | Soil796|Soil796.peg.3028 or Soil796|Soil796.peg.4294 | -
MNXR106658_c | Pretyrosine + NAD+ -> NADH + CO2 + L-Tyrosine | cytosol | - | Soil796|Soil796.peg.3792 | -
MNXR109719_c | H+ + Benzoate + O2 + NADPH -> Cis-1,2-Dihydroxycyclohexa-3,5-diene-1-carboxylate + NADP+ | cytosol | - | Soil796|Soil796.peg.23 | -
MNXR101375_c | H+ + GTP + α-D-mannose 1-phosphate -> Diphosphate + GDP-D-mannose | cytosol | - | Soil796|Soil796.peg.2453 | -
MNXR138475_c | H2O + GDP-D-mannose -> 2 H+ + GMP + D-Mannose 1-phosphate | cytosol | - | - | -
MNXR138572_c | H+ + GTP + D-Mannose 1-phosphate -> Diphosphate + GDP-D-mannose | cytosol | - | Soil796|Soil796.peg.2501 | -
MNXR138573_c | H+ + GDP + D-Mannose 1-phosphate -> GDP-D-mannose + Phosphate | cytosol | - | Soil796|Soil796.peg.674 | -
MNXR138640_c | D-Mannose 1-phosphate <-> D-Mannose 6-phosphate | cytosol | - | Soil796|Soil796.peg.2435 | -
MNXR138622_c | H2O + D-Mannose 6-phosphate -> D-Mannose + Phosphate | cytosol | - | Soil796|Soil796.peg.3121 | -
MNXR138046_c | D-Mannose + ATP -> H+ + ADP + D-Mannose 6-phosphate | cytosol | - | Soil796|Soil796.peg.3853 | -
MNXR96056_c | L-Asparagine + H2O -> Ammonium + L-Aspartate | cytosol | - | Soil796|Soil796.peg.2523 | -
MNXR140180_c | β-D-cellobiose + H2O -> 2 D-glucopyranose | cytosol | - | Soil796|Soil796.peg.2159 or Soil796|Soil796.peg.2511 | -
MNXR107165_c | a (3R)-3-hydroxyacyl-CoA + NADP+ <-> H+ + a 2,3,4-saturated 3-oxoacyl-CoA + NADPH | cytosol | - | Soil796|Soil796.peg.2584 | -
MNXR100551_c | a 2,3,4-saturated (3S)-3-hydroxyacyl-CoA + NAD+ <-> H+ + NADH + a 2,3,4-saturated 3-oxoacyl-CoA | cytosol | - | Soil796|Soil796.peg.3270 | -
MNXR140778_c | H2O + linamarin -> 2-hydroxy-2-methylpropanenitrile + D-glucopyranose | cytosol | - | Soil796|Soil796.peg.2518 or Soil796|Soil796.peg.2519 | -
MNXR101798_c | H2O + NADP+ -> NAD+ + Phosphate | cytosol | - | Soil796|Soil796.peg.1885 or Soil796|Soil796.peg.1498 | -
MNXR95712_c | propan-2-ol + NADP+ <-> H+ + acetone + NADPH | cytosol | - | Soil796|Soil796.peg.2665 | -
MNXR114023_c | propan-2-ol + NAD+ <-> H+ + NADH + acetone | cytosol | - | Soil796|Soil796.peg.2167 | -
MNXR106950_c | HMG CoA -> Acetoacetate + Acetyl-CoA | cytosol | - | Soil796|Soil796.peg.1533 | -
MNXR112370_c | H+ + NADPH + 2,5-didehydro-D-gluconate -> 2-keto-L-gulonate + NADP+ | cytosol | - | Soil796|Soil796.peg.1977 | -
MNXR100088_c | ATP + 2 GDP -> Guanosine 3',5'-bis(diphosphate) + AMP | cytosol | - | Soil796|Soil796.peg.1935 | -
MNXR103109_c | Guanosine 3',5'-bis(diphosphate) + H2O -> Diphosphate + GDP | cytosol | - | Soil796|Soil796.peg.1372 | -
MNXR107498_c | H2O + (S)-(+)-allantoin -> H+ + Allantoate | cytosol | - | Soil796|Soil796.peg.2047 or Soil796|Soil796.peg.4777 | -
MNXR122012_c | BCAA-dehydrogenase-DH-lipoyl + NAD+ <-> H+ + NADH + BCAA-dehydrogenase-lipoyl | cytosol | - | Soil796|Soil796.peg.538 | -
MNXR122568_c | H+ + 2 (2S)-methylsuccinyl-CoA + an oxidized electron-transfer flavoprotein -> 2-methylfumaryl-CoA + a reduced electron-transfer flavoprotein | cytosol | - | Soil796|Soil796.peg.168 | -
MNXR113281_c | H2O + (1E,2Z)-3-hydroxy-5,9,17-trioxo-4,5:9,10-disecoandrosta-1 (10),2-dien-4-oate -> H+ + (2Z,4Z)-2-Hydroxyhexa-2,4-dienoate + 2 3-[(3aS,4S,7aS)-7a-methyl-1,5-dioxo-octahydro-1H-inden-4-yl]propanoate | cytosol | - | Soil796|Soil796.peg.1357 or Soil796|Soil796.peg.1476 or Soil796|Soil796.peg.1702 | -
MNXR139738_c | H2O + (1E,2Z)-3-hydroxy-5,9,17-trioxo-4,5:9,10-disecoandrosta-1 (10),2-dien-4-oate <-> (2Z,4Z)-2-Hydroxyhexa-2,4-dienoate + 2 3-[(3aS,4S,7aS)-7a-methyl-1,5-dioxo-octahydro-1H-inden-4-yl]propanoate | cytosol | - | Soil796|Soil796.peg.1434 or Soil796|Soil796.peg.544 or Soil796|Soil796.peg.2089 or Soil796|Soil796.peg.2160 | -
MNXR115429_c | H2O + Pseudolysin-Substrates -> 2 H+ + 4 a peptide | cytosol | - | Soil796|Soil796.peg.546 or Soil796|Soil796.peg.3735 | -
MNXR106443_c | H2O + NADP+ + 2,5-dioxopentanoate -> 2 H+ + 2-Oxoglutarate + NADPH | cytosol | - | Soil796|Soil796.peg.40 | -
MNXR113111_c | a (3R)-3-hydroxyacyl-CoA <-> a trans-2-enoyl-CoA + H2O | cytosol | - | Soil796|Soil796.peg.202 | -
MNXR107667_c | a trans-2-enoyl-CoA + H2O -> a 2,3,4-saturated (3S)-3-hydroxyacyl-CoA | cytosol | - | Soil796|Soil796.peg.2116 | -
MNXR116104_c | a (3R)-3-hydroxyacyl-CoA <-> a 2,3,4-saturated (3S)-3-hydroxyacyl-CoA | cytosol | - | Soil796|Soil796.peg.2518 or Soil796|Soil796.peg.2519 or Soil796|Soil796.peg.4928 | -
MNXR123304_c | Ubiquinone + (S)-Dihydroorotate -> Ubiquinol + Orotate | cytosol | - | Soil796|Soil796.peg.574 | -
MNXR113841_c | NAD+ + (R,S)-2,3-butanediol <-> H+ + NADH + R Acetoin | cytosol | - | Soil796|Soil796.peg.1045 | -
MNXR95419_c | R Acetoin + NAD+ -> H+ + NADH + Diacetyl | cytosol | - | Soil796|Soil796.peg.1855 and Soil796|Soil796.peg.3483 and Soil796|Soil796.peg.3806 | -
MNXR112524_c | H+ + NADH + Diacetyl -> (S)-acetoin + NAD+ | cytosol | - | Soil796|Soil796.peg.1387 | -
MNXR113840_c | NAD+ + (R,S)-2,3-butanediol <-> H+ + NADH + (S)-acetoin | cytosol | - | Soil796|Soil796.peg.4727 or Soil796|Soil796.peg.1719 | -
MNXR95421_c | NADP+ + R Acetoin -> H+ + Diacetyl + NADPH | cytosol | - | Soil796|Soil796.peg.2715 or Soil796|Soil796.peg.3187 or Soil796|Soil796.peg.573 or Soil796|Soil796.peg.587 | -
MNXR116625_c | H+ + CoA + Acrylate -> H2O + Acrylyl CoA | cytosol | - | Soil796|Soil796.peg.2542 | -
MNXR103440_c | all-trans-retinol + NADP+ <-> H+ + all-trans-retinal + NADPH | cytosol | - | Soil796|Soil796.peg.2220 or Soil796|Soil796.peg.2221 | -
MNXR103439_c | all-trans-retinol + NAD+ <-> H+ + NADH + all-trans-retinal | cytosol | - | Soil796|Soil796.peg.2748 or Soil796|Soil796.peg.2745 or Soil796|Soil796.peg.2744 or Soil796|Soil796.peg.2749 or Soil796|Soil796.peg.4099 or Soil796|Soil796.peg.4087 or Soil796|Soil796.peg.4083 or Soil796|Soil796.peg.1412 or Soil796|Soil796.peg.2485 or Soil796|Soil796.peg.4111 or Soil796|Soil796.peg.3112 | -
MNXR123242_c | 2 Ubiquinol + O2 -> 2 Ubiquinone + 2 H2O | cytosol | - | Soil796|Soil796.peg.2543 or Soil796|Soil796.peg.4012 or Soil796|Soil796.peg.4071 | -
RXN-19778_c | Ubiquinol + Hydrogen peroxide -> Ubiquinone + 2 H2O | cytosol | - | Soil796|Soil796.peg.252 or Soil796|Soil796.peg.1134 | -
MNXR140687_c | H2O + α-D-mannose 1-phosphate -> D-Mannose + Phosphate | cytosol | - | Soil796|Soil796.peg.2141 or Soil796|Soil796.peg.5130 | -
MNXR116209_c | CoA + H2O + ATP + cyclohexane-1-carboxylate -> H+ + AMP + cyclohexane-1-carbonyl-CoA + 2 Phosphate | cytosol | - | Soil796|Soil796.peg.2717 | -
MNXR109718_c | CoA + ATP + cyclohexane-1-carboxylate <-> Diphosphate + AMP + cyclohexane-1-carbonyl-CoA | cytosol | - | Soil796|Soil796.peg.3644 or Soil796|Soil796.peg.2095 or Soil796|Soil796.peg.2113 or Soil796|Soil796.peg.2391 or Soil796|Soil796.peg.4364 or Soil796|Soil796.peg.723 or Soil796|Soil796.peg.2159 or Soil796|Soil796.peg.2710 or Soil796|Soil796.peg.2072 or Soil796|Soil796.peg.2600 or Soil796|Soil796.peg.1733 or Soil796|Soil796.peg.1927 or Soil796|Soil796.peg.548 or Soil796|Soil796.peg.1736 | -
MNXR106753_c | CoA + ATP + Propionate -> Diphosphate + AMP + Propanoyl-CoA | cytosol | - | Soil796|Soil796.peg.1072 | -
MNXR101729_c | α-D-mannose 1-phosphate <-> D-mannopyranose 6-phosphate | cytosol | - | Soil796|Soil796.peg.2159 | -
MNXR97424_c | (S)-Dihydroorotate + NAD+ -> H+ + NADH + Orotate | cytosol | - | Soil796|Soil796.peg.2545 or Soil796|Soil796.peg.3662 | -
MNXR123754_c | a (3R)-3-hydroxyacyl-CoA + NAD+ -> H+ + NADH + a 2,3,4-saturated 3-oxoacyl-CoA | cytosol | - | Soil796|Soil796.peg.1455 or Soil796|Soil796.peg.2019 or Soil796|Soil796.peg.2028 or Soil796|Soil796.peg.3455 or Soil796|Soil796.peg.4089 or Soil796|Soil796.peg.4092 | -
MNXR100457_c | ATP + GTP -> AMP + Guanosine 3'-diphosphate 5'-triphosphate | cytosol | - | Soil796|Soil796.peg.2843 | -
MNXR100099_c | Guanosine 3'-diphosphate 5'-triphosphate + H2O -> H+ + Guanosine 3',5'-bis(diphosphate) + Phosphate | cytosol | - | Soil796|Soil796.peg.2971 or Soil796|Soil796.peg.602 | -
MNXR100094_c | Guanosine 3'-diphosphate 5'-triphosphate + H2O -> H+ + Diphosphate + GTP | cytosol | - | Soil796|Soil796.peg.1279 | -
MNXR95958_c | H+ + Pretyrosine -> CO2 + H2O + L-Phenylalanine | cytosol | - | Soil796|Soil796.peg.748 or Soil796|Soil796.peg.448 | -
MNXR126077_c | H2O + NAD+ + L-Phenylalanine -> H+ + NADH + 2 Ammonium + 3-phenyl-2-oxopropanoate | cytosol | - | Soil796|Soil796.peg.2615 | -
MNXR139979_c | G00370 + H2O -> beta-D-fructofuranose + D-glucopyranose | cytosol | - | Soil796|Soil796.peg.4684 | -
MNXR106793_c | O2 + Choline -> Hydrogen peroxide + Betaine aldehyde | cytosol | - | Soil796|Soil796.peg.1089 or Soil796|Soil796.peg.616 | -
MNXR96223_c | CoA + Benzoate + ATP -> Diphosphate + AMP + Benzoyl-CoA | cytosol | - | Soil796|Soil796.peg.752 | -
MNXR105262_c | xylitol + NAD+ <-> H+ + NADH + D-Xylulose | cytosol | - | Soil796|Soil796.peg.1702 or Soil796|Soil796.peg.2694 or Soil796|Soil796.peg.36 or Soil796|Soil796.peg.37 | -
MNXR132633_c | D-Xylose <-> D-Xylulose | cytosol | - | Soil796|Soil796.peg.1903 | -
MNXR102509_c | ATP + D Tagatose 6 phosphate -> H+ + D Tagatose 1 6 biphosphate + ADP | cytosol | - | Soil796|Soil796.peg.2331 or Soil796|Soil796.peg.2929 | -
MNXR139904_c | H+ + NADH + biphenyl + O2 -> NAD+ + cis-3-phenylcyclohexa-3,5-diene-1,2-diol | cytosol | - | Soil796|Soil796.peg.2207 | -
MNXR109437_c | H+ + biphenyl + O2 + NADPH <-> NADP+ + cis-3-phenylcyclohexa-3,5-diene-1,2-diol | cytosol | - | Soil796|Soil796.peg.3212 | -
MNXR111302_c | H+ + NADH + SALC + O2 -> H2O + NAD+ + gentisate | cytosol | - | Soil796|Soil796.peg.1556 | -
MNXR111303_c | H+ + SALC + O2 + NADPH <-> H2O + NADP+ + gentisate | cytosol | - | Soil796|Soil796.peg.846 | -
MNXR112937_c | FADH2 + O2 -> H+ + H2O + FAD | cytosol | - | Soil796|Soil796.peg.1597 | -
MNXR114151_c | AMP + Phosphate -> Adenine + alpha-D-ribose 1,5-bisphosphate | cytosol | - | Soil796|Soil796.peg.1966 | -
MNXR114152_c | CMP + Phosphate -> Cytosine + alpha-D-ribose 1,5-bisphosphate | cytosol | - | Soil796|Soil796.peg.3900 or Soil796|Soil796.peg.2396 | -
MNXR107408_c | 3-phenylpropanoate + NAD+ <-> H+ + NADH + trans-cinnamate | cytosol | - | Soil796|Soil796.peg.1234 or Soil796|Soil796.peg.4103 | -
MNXR108145_c | GDP-alpha-D-rhamnose + NAD+ <-> H+ + NADH + GDP 4 dehydro D rhamnose | cytosol | - | Soil796|Soil796.peg.2584 | -
MNXR108147_c | GDP-alpha-D-rhamnose + NADP+ <-> H+ + GDP 4 dehydro D rhamnose + NADPH | cytosol | - | Soil796|Soil796.peg.2246 | -
MNXR108448_c | H+ + NADH + phylloquinone <-> phylloquinol + NAD+ | cytosol | - | Soil796|Soil796.peg.2959 | -
MNXR108578_c | 2 H+ + 2 NADH + anthraniloyl-CoA + O2 <-> 2-amino-5-oxocyclohex-1-enecarboxyl-CoA + H2O + 2 NAD+ | cytosol | - | Soil796|Soil796.peg.37 | -
MNXR108579_c | 2 H+ + anthraniloyl-CoA + O2 + 2 NADPH <-> 2-amino-5-oxocyclohex-1-enecarboxyl-CoA + H2O + 2 NADP+ | cytosol | - | Soil796|Soil796.peg.1999 or Soil796|Soil796.peg.3463 | -
MNXR95866_c | ATP + molybdopterin -> N-((R)-4-Phosphopantothenoyl)-L-cysteine + ADP | cytosol | - | Soil796|Soil796.peg.3644 or Soil796|Soil796.peg.2710 or Soil796|Soil796.peg.1736 or Soil796|Soil796.peg.1631 | -
MNXR109047_c | H2O + (2R,5S)-2,5-Diaminohexanoate + NAD+ <-> H+ + NADH + 2 Ammonium + 2-Amino-5-oxohexanoate | cytosol | - | Soil796|Soil796.peg.2670 or Soil796|Soil796.peg.3094 | -
MNXR109048_c | H2O + (2R,5S)-2,5-Diaminohexanoate + NADP+ <-> H+ + 2 Ammonium + 2-Amino-5-oxohexanoate + NADPH | cytosol | - | Soil796|Soil796.peg.1373 | -
MNXR109434_c | H+ + NADH + O2 + 4-Chlorobiphenyl <-> cis-2,3-Dihydro-2,3-dihydroxy-4'-chlorobiphenyl + NAD+ | cytosol | - | Soil796|Soil796.peg.3644 or Soil796|Soil796.peg.2095 or Soil796|Soil796.peg.2113 or Soil796|Soil796.peg.2391 or Soil796|Soil796.peg.4364 or Soil796|Soil796.peg.723 or Soil796|Soil796.peg.2159 or Soil796|Soil796.peg.2710 or Soil796|Soil796.peg.2072 or Soil796|Soil796.peg.2600 or Soil796|Soil796.peg.1733 or Soil796|Soil796.peg.1927 or Soil796|Soil796.peg.548 or Soil796|Soil796.peg.1736 | -
MNXR109435_c | H+ + O2 + NADPH + 4-Chlorobiphenyl <-> NADP+ + cis-2,3-Dihydro-2,3-dihydroxy-4'-chlorobiphenyl | cytosol | - | Soil796|Soil796.peg.3212 or Soil796|Soil796.peg.3210 or Soil796|Soil796.peg.3211 | -
MNXR139578_c | 2 H+ + 2,4,6-trinitrotoluene + 2 NADPH <-> 4-hydroxylamino-2,6-dinitrotoluene + H2O + 2 NADP+ | cytosol | - | Soil796|Soil796.peg.4819 or Soil796|Soil796.peg.3662 or Soil796|Soil796.peg.2545 | -
MNXR139579_c | 2 H+ + 2 NADH + 2,4,6-trinitrotoluene <-> 4-hydroxylamino-2,6-dinitrotoluene + H2O + 2 NAD+ | cytosol | - | Soil796|Soil796.peg.4872 or Soil796|Soil796.peg.2182 or Soil796|Soil796.peg.4069 | -
MNXR112588_c | H+ + NADH + trichloroethene + H2O + O2 -> 6 Chloride + Glyoxylate + NAD+ | cytosol | - | Soil796|Soil796.peg.4521 | -
MNXR132760_c | xylitol + NAD+ <-> H+ + NADH + D-Xylose | cytosol | - | Soil796|Soil796.peg.3121 | -
MNXR113736_c | dihomocitrate <-> (-)threo-iso(homo)2citrate | cytosol | - | Soil796|Soil796.peg.805 | -
MNXR96661_c | H2O + cis-(Homo)2-aconitate <-> (-)threo-iso(homo)2citrate | cytosol | - | Soil796|Soil796.peg.3645 or Soil796|Soil796.peg.3507 or Soil796|Soil796.peg.3024 | -
MNXR104018_c | dihomocitrate <-> H2O + cis-(Homo)2-aconitate | cytosol | - | Soil796|Soil796.peg.805 | -
MNXR113737_c | trihomocitrate <-> (-)threo-iso(homo)3citrate | cytosol | - | Soil796|Soil796.peg.805 | -
MNXR113738_c | H2O + cis-(Homo)3-aconitate <-> (-)threo-iso(homo)3citrate | cytosol | - | Soil796|Soil796.peg.2167 | -
MNXR104019_c | trihomocitrate <-> H2O + cis-(Homo)3-aconitate | cytosol | - | Soil796|Soil796.peg.2312 | -
MNXR121181_c | (8S)-3',8-Cyclo-7,8-dihydroguanosine 5'-triphosphate + H2O <-> Diphosphate + cyclic pyranopterin monophosphate hydrate | cytosol | - | Soil796|Soil796.peg.2379 | -
MNXR114679_c | H+ + NADH + O2 + aurachin C <-> 4-hydroxy-2-methyl-3-oxo-4-farnesyl-3,4-dihydroquinoline-1-oxide + H2O + NAD+ | cytosol | - | Soil796|Soil796.peg.4329 | -
MNXR114680_c | H+ + O2 + aurachin C + NADPH <-> 4-hydroxy-2-methyl-3-oxo-4-farnesyl-3,4-dihydroquinoline-1-oxide + H2O + NADP+ | cytosol | - | Soil796|Soil796.peg.4329 | -
R11585_c | 2,3,5,6-tetrachlorohydroquinone + NAD+ <-> H+ + NADH + 2,3,5,6-tetrachloro-1,4-benzoquinone | cytosol | - | Soil796|Soil796.peg.3496 | -
MNXR94806_c | 2-Methyl-4-amino-5-hydroxymethylpyrimidine diphosphate + H2O -> H+ + 4-Amino-2-methyl-5-phosphomethylpyrimidine + Phosphate | cytosol | - | Soil796|Soil796.peg.226 | -
MNXR103045_c | ATP + 4-Amino-2-methyl-5-phosphomethylpyrimidine -> 2-Methyl-4-amino-5-hydroxymethylpyrimidine diphosphate + ADP | cytosol | - | - | -
MNXR95023_c | 4-Hydroxy-L-threonine + ATP -> H+ + ADP + O-Phospho-4-hydroxy-L-threonine | cytosol | - | - | -
MNXR95024_c | H2O + O-Phospho-4-hydroxy-L-threonine -> 4-Hydroxy-L-threonine + Phosphate | cytosol | - | Soil796|Soil796.peg.1598 | -
MNXR95755_c | Butanal + H2O + NAD+ -> 2 H+ + NADH + Butyrate (n-C4:0) | cytosol | - | Soil796|Soil796.peg.4134 or Soil796|Soil796.peg.613 | -
MNXR102438_c | O2 + Pyridoxine 5'-phosphate -> Pyridoxal 5'-phosphate + Hydrogen peroxide | cytosol | - | Soil796|Soil796.peg.159 or Soil796|Soil796.peg.3140 | -
MNXR102440_c | H2O + Pyridoxine 5'-phosphate -> Pyridoxine + Phosphate | cytosol | - | Soil796|Soil796.peg.1076 or Soil796|Soil796.peg.159 or Soil796|Soil796.peg.3140 | -
MNXR103362_c | ATP + Pyridoxine -> H+ + Pyridoxine 5'-phosphate + ADP | cytosol | - | Soil796|Soil796.peg.1929 or Soil796|Soil796.peg.4300 or Soil796|Soil796.peg.4301 | -
MNXR103363_c | O2 + Pyridoxine -> Hydrogen peroxide + Pyridoxal | cytosol | - | Soil796|Soil796.peg.1089 or Soil796|Soil796.peg.3789 | -
MNXR103444_c | NADH + 2 Rubredoxin oxidized -> H+ + 2 Rubredoxin reduced + NAD+ | cytosol | - | Soil796|Soil796.peg.1504 | -
MNXR104082_c | 4 H+ + 4 Rubredoxin reduced + O2 -> 4 Rubredoxin oxidized + 2 H2O | cytosol | - | (Soil796|Soil796.peg.147 and Soil796|Soil796.peg.149) or (Soil796|Soil796.peg.146 and Soil796|Soil796.peg.147 and Soil796|Soil796.peg.149) or (Soil796|Soil796.peg.146 and Soil796|Soil796.peg.149 and Soil796|Soil796.peg.654) or (Soil796|Soil796.peg.147 and Soil796|Soil796.peg.149 and Soil796|Soil796.peg.654) or (Soil796|Soil796.peg.146 and Soil796|Soil796.peg.147 and Soil796|Soil796.peg.149 and Soil796|Soil796.peg.654) | -
MNXR107596_c | H2O + a [protein]-L-tyrosine phosphate -> a [protein]-L-tyrosine + Phosphate | cytosol | - | Soil796|Soil796.peg.1606 | -
MNXR107595_c | ATP + a [protein]-L-tyrosine -> H+ + ADP + a [protein]-L-tyrosine phosphate | cytosol | - | Soil796|Soil796.peg.30 | -
MNXR95718_c | isobutanol + NAD+ <-> H+ + NADH + isobutanal | cytosol | - | Soil796|Soil796.peg.1498 or Soil796|Soil796.peg.1885 | -
MNXR95719_c | H+ + isobutanal + NADPH -> NADP+ + isobutanol | cytosol | - | Soil796|Soil796.peg.3593 | -
MNXR107388_c | streptomycin + ATP -> H+ + streptomycin 6-phosphate + ADP | cytosol | - | Soil796|Soil796.peg.650 or Soil796|Soil796.peg.4408 | -
MNXR107391_c | H2O + streptomycin 6-phosphate -> streptomycin + Phosphate | cytosol | - | Soil796|Soil796.peg.310 | -
MNXR120311_c | H2O + Pupylated protein -> Pup-C-terminal-L-glutamate + Protein lysine | cytosol | - | Soil796|Soil796.peg.4455 | -
MNXR120310_c | Pup-C-terminal-L-glutamate + Protein lysine + ATP -> H+ + ADP + Phosphate + Pupylated protein | cytosol | - | Soil796|Soil796.peg.4457 | -
MNXR107197_c | testosterone + NAD+ <-> H+ + NADH + androst-4-ene-3,17-dione | cytosol | - | Soil796|Soil796.peg.1089 or Soil796|Soil796.peg.616 | -
MNXR107199_c | H+ + androst-4-ene-3,17-dione + NADPH -> testosterone + NADP+ | cytosol | - | Soil796|Soil796.peg.4743 | -
MNXR100551_c | butan-1-ol + NAD+ <-> H+ + NADH + Butanal | cytosol | - | Soil796|Soil796.peg.2284 | -
MNXR95729_c | butan-1-ol + NADP+ <-> H+ + Butanal + NADPH | cytosol | - | Soil796|Soil796.peg.2069 or Soil796|Soil796.peg.3503 | -
MNXR100551_c_r | H+ + NADH + Butanal -> butan-1-ol + NAD+ | cytosol | - | Soil796|Soil796.peg.2364 or Soil796|Soil796.peg.551 or Soil796|Soil796.peg.4005 or Soil796|Soil796.peg.1718 or Soil796|Soil796.peg.4558 or Soil796|Soil796.peg.2532 or Soil796|Soil796.peg.3607 or Soil796|Soil796.peg.5129 or Soil796|Soil796.peg.3509 or Soil796|Soil796.peg.2528 or Soil796|Soil796.peg.4071 or Soil796|Soil796.peg.202 or Soil796|Soil796.peg.4012 or Soil796|Soil796.peg.2543 | -